One subsystem of 24hDMCAPerturbationInput (HigherPlantsModelling/Frontiers-in-Plant-Science), a genome-scale metabolic model of an organism or community that the file does not name: 86 reactions.

1. Ser_bio_cyt
   3PGA + Alanine + H2O + NAD -> NADH + Phosphate + Pyruvate + Serine  (d)

2. SHMT_cyt
   CH2THF + Glycine <-> Serine + THF  (d)

3. Prot_Total
   0.0126 Alanine + 0.00802 Arginine + 0.00734 Asparagine + 0.0214 Aspartate + 0.0014 Cystine + 0.0251 Glutamate + 0.0259 Glutamine + 0.0157 Glycine + 0.00287 Histidine + 0.0128 Isoleucine + 0.0119 Leucine + 0.0114 Lysine + 0.0026 Methionine + 0.00618 Phenylalanine + 0.00826 Proline + 0.00744 Serine + 0.00989 Threonine + 0.00102 Tryptophan + 0.00324 Tyrosine + 0.0119 Valine -> H2O + Prot  (d)

4. Prot11_cyt
   ATP + Glutamate + NADPH -> ADP + Glutamate_y_Semialdehyde + NADP + Phosphate  (d)

5. Prot12_cyt
   Glutamate_y_Semialdehyde -> 1_pyrroline_5_Carboxylate + H2O  (d)

6. Prot13_cyt
   1_pyrroline_5_Carboxylate + NADPH -> NADP + Proline  (d)

7. Prot17
   ATP + E4P + NADPH + 2 PEP -> ADP + Chorismate + NADP + 4 Pi  (cytosol)

8. Prot19
   Chorismate [cytosol] + NADP [cytosol] <-> 4_HydroxyPhenylpyruvate [cytosol] + CO2 [d] + NADPH [cytosol]

9. Prot18
   4_HydroxyPhenylpyruvate + Glutamate <-> Oxoglutarate + Tyrosine  (cytosol)

10. Prot3
   2Oxobutanoate [cytosol] + Glutamate [cytosol] + NADPH [cytosol] + Pyruvate [cytosol] <-> CO2 [d] + H2O [d] + Isoleucine [cytosol] + NADP [cytosol] + Oxoglutarate [cytosol]

11. Prot10
   Glutamine + NADH + Oxoglutarate -> 2 Glutamate + NAD  (cytosol)

12. Ser_bio_cl
   3PGA [cytosol] + Glutamate [cytosol] + H2O [d] + NAD [cytosol] -> NADH [cytosol] + Oxoglutarate [cytosol] + Pi [cytosol] + Serine [cytosol]

13. Prot14
   Glutamate + Glutamate_y_Semialdehyde <-> Ornithine + Oxoglutarate  (cytosol)

14. Prot15
   CO2 [d] + NH3 [cytosol] + Ornithine [cytosol] <-> Citrulline [cytosol] + H2O [d]

15. Prot16
   ATP [cytosol] + Aspartate [cytosol] + Citrulline [cytosol] <-> AMP [cytosol] + Arginine [cytosol] + Fumarate [d] + PPi [cytosol]

16. Prot7
   Homocysteine + Serine -> 2Oxobutanoate + Cysteine + NH3  (cytosol)

17. Prot33
   2Oxobutanoate [cytosol] + H2S [d] + NH3 [cytosol] <-> H2O [d] + Homocysteine [cytosol]

18. Prot31
   AcetylHomoserine + H2S <-> Acetate + Homocysteine  (cytosol)

19. Prot8
   2 Cysteine + NAD <-> Cystine + NADH  (cytosol)

20. Prot32
   Cysteine [cytosol] + H2O [d] -> H2S [d] + NH3 [cytosol] + Pyruvate [cytosol]

21. Prot5
   Glutamate + Pyruvate -> Alanine + Oxoglutarate  (cytosol)

22. Prot23
   Aspartate_semialdehyde [cytosol] + Glutamate [cytosol] + NADH [cytosol] + Pyruvate [cytosol] -> CO2 [d] + Lysine [cytosol] + NAD [cytosol] + Oxoglutarate [cytosol]

23. Prot21
   5p_Ribosyl_1_pp [cytosol] + Chorismate [cytosol] + Glutamine [cytosol] + Serine [cytosol] -> G3P [cytosol] + Glutamate [cytosol] + 2 H2O [d] + Oxaloacetate [cytosol] + PPi [cytosol] + Tryptophan [cytosol]

24. Prot4
   1_2Oxoisovalerate + Glutamate -> Oxoglutarate + Valine  (cytosol)

25. Prot6
   1_2Oxoisovalerate [cytosol] + AcetylCoA [cytosol] + Glutamate [cytosol] + H2O [d] + NAD [cytosol] -> CO2 [d] + CoenzymeA [cytosol] + Leucine [cytosol] + NADH [cytosol] + Oxoglutarate [cytosol]

26. Prot30
   AcetylCoA + Homoserine <-> AcetylHomoserine + CoenzymeA  (cytosol)

27. Prot11_chl
   ATP + Glutamate + NADPH -> ADP + Glutamate_y_Semialdehyde + NADP + Pi  (cytosol)

28. Prot12_chl
   Glutamate_y_Semialdehyde [cytosol] -> 1_pyrroline_5_Carboxylate [cytosol] + H2O [d]

29. Prot13_chl
   1_pyrroline_5_Carboxylate + NADPH -> NADP + Proline  (cytosol)

30. Prot20
   Glutamate + Phenylpyruvate -> Oxoglutarate + Phenylalanine  (cytosol)

31. Prot27
   Chorismate [cytosol] <-> CO2 [d] + H2O [d] + Phenylpyruvate [cytosol]

32. Prot22
   Pi [cytosol] + RBP [cytosol] <-> 5p_Ribosyl_1_pp [cytosol] + H2O [d]

33. Prot24
   ATP + Aspartate + NADH <-> ADP + Aspartate_semialdehyde + NAD + Pi  (cytosol)

34. Prot25
   Aspartate_semialdehyde + NADH <-> Homoserine + NAD  (cytosol)

35. Prot2
   ATP + Homoserine <-> ADP + Phosphohomoserine  (cytosol)

36. Homoserine_kinase
   H2O [d] + Phosphohomoserine [cytosol] <-> Pi [cytosol] + Threonine [cytosol]

37. Prot26
   3 ATP + G6P + 2 NADP + 3 NH3 -> 3 ADP + Histidine + 2 NADPH + 4 Pi  (cytosol)

38. Prot28
   ATP + Glutamate + NH3 -> ADP + Glutamine + Phosphate  (d)

39. Prot29
   Glutamate + Oxaloacetate <-> Aspartate + Oxoglutarate  (d)

40. Prot1
   Aspartate + NH3 <-> Asparagine + H2O  (d)

41. Prot34
   CH3THF + Homocysteine -> Methionine + THF  (d)

42. Ser_bio_cyt_night
   3PGA + Alanine + H2O + NAD -> NADH + Phosphate + Pyruvate + Serine  (nucleus)

43. SHMT_cyt_night
   CH2THF + Glycine <-> Serine + THF  (nucleus)

44. Prot_Total_night
   0.0126 Alanine + 0.00802 Arginine + 0.00734 Asparagine + 0.0214 Aspartate + 0.0014 Cystine + 0.0251 Glutamate + 0.0259 Glutamine + 0.0157 Glycine + 0.00287 Histidine + 0.0128 Isoleucine + 0.0119 Leucine + 0.0114 Lysine + 0.0026 Methionine + 0.00618 Phenylalanine + 0.00826 Proline + 0.00744 Serine + 0.00989 Threonine + 0.00102 Tryptophan + 0.00324 Tyrosine + 0.0119 Valine -> H2O + Prot  (nucleus)

45. Prot11_cyt_night
   ATP + Glutamate + NADPH -> ADP + Glutamate_y_Semialdehyde + NADP + Phosphate  (nucleus)

46. Prot12_cyt_night
   Glutamate_y_Semialdehyde -> 1_pyrroline_5_Carboxylate + H2O  (nucleus)

47. Prot13_cyt_night
   1_pyrroline_5_Carboxylate + NADPH -> NADP + Proline  (nucleus)

48. Prot17_night
   ATP + E4P + NADPH + 2 PEP -> ADP + Chorismate + NADP + 4 Pi  (cytosol)

49. Prot19_night
   Chorismate [cytosol] + NADP [cytosol] <-> 4_HydroxyPhenylpyruvate [cytosol] + CO2 [nucleus] + NADPH [cytosol]

50. Prot18_night
   4_HydroxyPhenylpyruvate + Glutamate <-> Oxoglutarate + Tyrosine  (cytosol)

51. Prot3_night
   2Oxobutanoate [cytosol] + Glutamate [cytosol] + NADPH [cytosol] + Pyruvate [cytosol] <-> CO2 [nucleus] + H2O [nucleus] + Isoleucine [cytosol] + NADP [cytosol] + Oxoglutarate [cytosol]

52. Prot10_night
   Glutamine + NADH + Oxoglutarate -> 2 Glutamate + NAD  (cytosol)

53. Ser_bio_cl_night
   3PGA [cytosol] + Glutamate [cytosol] + H2O [nucleus] + NAD [cytosol] -> NADH [cytosol] + Oxoglutarate [cytosol] + Pi [cytosol] + Serine [cytosol]

54. Prot14_night
   Glutamate + Glutamate_y_Semialdehyde <-> Ornithine + Oxoglutarate  (cytosol)

55. Prot15_night
   CO2 [nucleus] + NH3 [cytosol] + Ornithine [cytosol] <-> Citrulline [cytosol] + H2O [nucleus]

56. Prot16_night
   ATP [cytosol] + Aspartate [cytosol] + Citrulline [cytosol] <-> AMP [cytosol] + Arginine [cytosol] + Fumarate [nucleus] + PPi [cytosol]

57. Prot7_night
   Homocysteine + Serine -> 2Oxobutanoate + Cysteine + NH3  (cytosol)

58. Prot33_night
   2Oxobutanoate [cytosol] + H2S [nucleus] + NH3 [cytosol] <-> H2O [nucleus] + Homocysteine [cytosol]

59. Prot31_night
   AcetylHomoserine + H2S <-> Acetate + Homocysteine  (cytosol)

60. Prot8_night
   2 Cysteine + NAD <-> Cystine + NADH  (cytosol)

61. Prot32_night
   Cysteine [cytosol] + H2O [nucleus] -> H2S [nucleus] + NH3 [cytosol] + Pyruvate [cytosol]

62. Prot5_night
   Glutamate + Pyruvate -> Alanine + Oxoglutarate  (cytosol)

63. Prot23_night
   Aspartate_semialdehyde [cytosol] + Glutamate [cytosol] + NADH [cytosol] + Pyruvate [cytosol] -> CO2 [nucleus] + Lysine [cytosol] + NAD [cytosol] + Oxoglutarate [cytosol]

64. Prot21_night
   5p_Ribosyl_1_pp [cytosol] + Chorismate [cytosol] + Glutamine [cytosol] + Serine [cytosol] -> G3P [cytosol] + Glutamate [cytosol] + 2 H2O [nucleus] + Oxaloacetate [cytosol] + PPi [cytosol] + Tryptophan [cytosol]

65. Prot4_night
   1_2Oxoisovalerate + Glutamate -> Oxoglutarate + Valine  (cytosol)

66. Prot6_night
   1_2Oxoisovalerate [cytosol] + AcetylCoA [cytosol] + Glutamate [cytosol] + H2O [nucleus] + NAD [cytosol] -> CO2 [nucleus] + CoenzymeA [cytosol] + Leucine [cytosol] + NADH [cytosol] + Oxoglutarate [cytosol]

67. Prot30_night
   AcetylCoA + Homoserine <-> AcetylHomoserine + CoenzymeA  (cytosol)

68. Prot11_chl_night
   ATP + Glutamate + NADPH -> ADP + Glutamate_y_Semialdehyde + NADP + Pi  (cytosol)

69. Prot12_chl_night
   Glutamate_y_Semialdehyde [cytosol] -> 1_pyrroline_5_Carboxylate [cytosol] + H2O [nucleus]

70. Prot13_chl_night
   1_pyrroline_5_Carboxylate + NADPH -> NADP + Proline  (cytosol)

71. Prot20_night
   Glutamate + Phenylpyruvate -> Oxoglutarate + Phenylalanine  (cytosol)

72. Prot27_night
   Chorismate [cytosol] <-> CO2 [nucleus] + H2O [nucleus] + Phenylpyruvate [cytosol]

73. Prot22_night
   Pi [cytosol] + RBP [cytosol] <-> 5p_Ribosyl_1_pp [cytosol] + H2O [nucleus]

74. Prot24_night
   ATP + Aspartate + NADH <-> ADP + Aspartate_semialdehyde + NAD + Pi  (cytosol)

75. Prot25_night
   Aspartate_semialdehyde + NADH <-> Homoserine + NAD  (cytosol)

76. Prot2_night
   ATP + Homoserine <-> ADP + Phosphohomoserine  (cytosol)

77. Homoserine_kinase_night
   H2O [nucleus] + Phosphohomoserine [cytosol] <-> Pi [cytosol] + Threonine [cytosol]

78. Prot26_night
   3 ATP + G6P + 2 NADP + 3 NH3 -> 3 ADP + Histidine + 2 NADPH + 4 Pi  (cytosol)

79. Prot28_night
   ATP + Glutamate + NH3 -> ADP + Glutamine + Phosphate  (nucleus)

80. Prot29_night
   Glutamate + Oxaloacetate <-> Aspartate + Oxoglutarate  (nucleus)

81. Prot1_night
   Aspartate + NH3 <-> Asparagine + H2O  (nucleus)

82. Prot34_night
   CH3THF + Homocysteine -> Methionine + THF  (nucleus)

83. Prot9_Mit1
   Glycine [mitochondrion] + NAD [mitochondrion] + THF [mitochondrion] <-> CH2THF [mitochondrion] + CO2 [d] + NADH [mitochondrion] + NH3 [mitochondrion]

84. Prot9_Mit2
   CH2THF + Glycine <-> Serine + THF  (mitochondrion)

85. Prot9_Mit1_night
   Glycine [mitochondrion] + NAD [mitochondrion] + THF [mitochondrion] <-> CH2THF [mitochondrion] + CO2 [nucleus] + NADH [mitochondrion] + NH3 [mitochondrion]

86. Prot9_Mit2_night
   CH2THF + Glycine <-> Serine + THF  (mitochondrion)

Subsystem: ProteinBiosynthesis